One subsystem of AGORA2 Streptococcus agalactiae GB00891, a genome-scale metabolic model of Streptococcus agalactiae GB00891, version 2.01: 17 reactions and 19 genes.

- 3,4-Dihydroxypyridine + O-Acetyl-L-serine <-> 3-(3,4-Dihydroxypyridin-1-yl)-L-alanine + Acetate + 2 H+ in the cytosol. O3-Acetyl-L-serine acetate-lyase (adding 3,4-dihydroxypyridin-1-yl), encoded by SAG0347_RS111860 or WP_000262516.1.
- L-aspartate + ATP -> 4-Phospho-L-aspartate + ADP in the cytosol. aspartate kinase, irreversible, encoded by 1154938.3.971.peg.
- L-Aspartate 4-semialdehyde + NADP+ + phosphate <-> 4-Phospho-L-aspartate + H+ + NADPH in the cytosol. aspartate-semialdehyde dehydrogenase (EC 1.2.1.11), encoded by 1154938.3.1688_2.peg.
- Choline + NAD+ -> betaine aldehyde + H+ + NADH in the cytosol. choline dehydrogenase (EC 1.1.1.-, 1.1.1.1), encoded by SAG0347_RS115325 or QOR44_RS07990 or SAG0347_RS115320.
- S-Aminomethyldihydrolipoylprotein + 5,6,7,8-Tetrahydrofolate -> Dihydrolipolprotein + 5,10-Methylenetetrahydrofolate + Ammonium in the cytosol. glycine cleavage complex (EC 2.1.2.10), encoded by SAG0347_RS115190 or WP_000685108.1.
- L-serine + 5,6,7,8-Tetrahydrofolate <-> Glycine + H2O + 5,10-Methylenetetrahydrofolate in the cytosol. Glycine Hydroxymethyltransferase, Reversible (EC 2.1.2.1), encoded by 1154938.3.1708.peg.
- L-threonine <-> Acetaldehyde + Glycine in the cytosol. Threonine Aldolase (EC 4.1.2.5), encoded by 1154938.3.792.peg.
- H+ + 3-hydroxypyruvate + NADH <-> D-glycerate + NAD+ in the cytosol. glycerate dehydrogenase (EC 1.1.1.29), encoded by SAG0347_RS118570 or SAG0347_RS118570 or SAG0347_RS118570.
- H+ + 3-hydroxypyruvate + NADPH <-> D-glycerate + NADP+ in the cytosol. Glycerate dehydrogenase (NADP) (EC 1.1.1.79, 1.1.1.81), encoded by SAG0347_RS118570 or SAG0347_RS118570.
- L-homoserine + NAD+ <-> L-Aspartate 4-semialdehyde + H+ + NADH in the cytosol. homoserine dehydrogenase (NADH) (EC 1.1.1.3), encoded by 1154938.3.1754.peg.
- L-homoserine + NADP+ <-> L-Aspartate 4-semialdehyde + H+ + NADPH in the cytosol. homoserine dehydrogenase (NADPH) (EC 1.1.1.3), encoded by 1154938.3.1754.peg.
- ATP + L-homoserine -> ADP + H+ + O-phosphonato-L-homoserine(2-) in the cytosol. homoserine kinase (EC 2.7.1.39), encoded by 1154938.3.1753_6.peg.
- H2O + O-phosphonato-L-homoserine(2-) -> phosphate + L-threonine in the cytosol. Threonine Synthase (EC 4.2.3.1), encoded by 1154938.3.1071.peg.
- L-threonine -> 2-Oxobutanoate + Ammonium in the cytosol. L-Threonine Deaminase (EC 4.3.1.19), no gene assigned.
- 3-Phospho-D-glycerate + NAD+ <-> 3-phosphonatooxypyruvate(3-) + H+ + NADH in the cytosol. 3-Phospho-D-glycerateNAD+ 2-oxidoreductase (EC 1.1.1.95), encoded by 1154938.3.727.peg or 1154938.3.728.peg.
- 3-phosphonatooxypyruvate(3-) + L-glutamate -> 2-Oxoglutarate + O-Phospho-L-serine in the cytosol. Phosphoserine Transaminase (EC 2.6.1.52), encoded by 1154938.3.730_2.peg.
- H2O + O-Phospho-L-serine -> phosphate + L-serine in the cytosol. Phosphoserine Phosphatase (L-Serine) (EC 3.1.3.3), encoded by 1154938.3.77_4.peg.

Subsystem: Glycine, serine, alanine, and threonine metabolism